One subsystem of AGORA2 Bifidobacterium angulatum DSM 20098, a genome-scale metabolic model of Bifidobacterium angulatum DSM 20098, version 2.01: 9 reactions and 11 genes.

- chorismate + L-glutamine -> anthranilate + L-glutamate + H+ + Pyruvate in the cytosol. anthranilate synthase (EC 4.1.3.27), encoded by 518635.7.174_2.peg or 518635.7.868_1.peg.
- anthranilate + 5-Phospho-alpha-D-ribose 1-diphosphate -> Diphosphate + N-(5-Phospho-D-ribosyl)anthranilate in the cytosol. anthranilate phosphoribosyltransferase (EC 2.4.2.18), encoded by 518635.7.648_5.peg.
- N-(5-Phospho-D-ribosyl)anthranilate <-> 1-(2-Carboxyphenylamino)-1-deoxy-D-ribulose 5-phosphate in the cytosol. phosphoribosylanthranilate isomerase (EC 5.3.1.24), encoded by 518635.7.513_7.peg.
- 1-(2-Carboxyphenylamino)-1-deoxy-D-ribulose 5-phosphate + H+ -> C-(3-Indolyl)-glycerol 3-phosphate + CO2 + H2O in the cytosol. indole-3-glycerol-phosphate synthase (EC 4.1.1.48), encoded by 518635.7.867_9_11.peg.
- C-(3-Indolyl)-glycerol 3-phosphate + L-serine -> Glyceraldehyde 3-phosphate + H2O + L-tryptophan in the cytosol. tryptophan synthase (indoleglycerol phosphate) (EC 4.2.1.20), encoded by 518635.7.866_10.peg or 518635.7.867_9_11.peg.
- 2-Oxoglutarate + L-tryptophan <-> L-glutamate + Indolepyruvate in the cytosol. tryptophan transaminase (EC 2.6.1.27), encoded by 518635.7.peg.509.
- C-(3-Indolyl)-glycerol 3-phosphate -> Glyceraldehyde 3-phosphate + Indole in the cytosol. tryptophan synthase (indoleglycerol phosphate) (EC 4.1.2.8, 4.2.1.20), encoded by 518635.5.peg.984 and 518635.5.peg.985.
- Indole + L-serine -> H2O + L-tryptophan in the cytosol. tryptophan synthase (indole) (EC 4.2.1.122, 4.2.1.20), encoded by 518635.5.peg.984 and 518635.5.peg.985.
- chorismate + Ammonium -> anthranilate + H2O + H+ + Pyruvate in the cytosol. anthranilate synthase 2 (EC 4.1.3.27), encoded by 518635.5.peg.299 and 518635.5.peg.986.

Subsystem: Tryptophan metabolism